Vitamin A metabolism in Campylobacter coli H6
Subsystem of AGORA2 Campylobacter coli H6, a genome-scale metabolic model of Campylobacter coli H6, version 2.01. It holds 4 reactions and 5 genes.

1. Retinol Dehydrogenase (All-Trans), EC 1.1.1.1, 1.1.1.105
   NAD+ + All-trans-Retinol <=> H+ + NADH + All-trans-Retinal  (cytosol)
   Genes: CCO91_RS03465 or WP_002841626.1
   Rhea 21287; KEGG R02124; MetaNetX MNXR103439

2. Retinol Isomerase (11-Cis), EC 5.2.1.7
   All-trans-Retinol <=> 11-cis-retinol  (cytosol)
   Genes: WP_002779151.1
   MetaNetX MNXR104002

3. Long-Chain-Alcohol O-Fatty-Acyltransferase, EC 2.3.1.75, 2.3.1.76, 2.3.1.135
   Palmitoyl-CoA (n-C16:0CoA) + 11-cis-retinol <=> 11-Cis-Retinyl-Palmitate + CoA  (cytosol)
   Genes: WP_002784232.1 or CCO91_RS06750
   KEGG R08381

4. Acyl-CoA:retinol O-acyltransferase
   Acyl coenzyme A + All-trans-Retinol <=> Retinyl Ester + CoA + H+  (cytosol)
   Genes: CCO91_RS06750 or WP_002784232.1

Genes: WP_002784232.1, CCO91_RS06750, CCO91_RS03465, WP_002841626.1, WP_002779151.1